One subsystem of workspaceWorkingMsiModel25Aug (franciscozorrilla/Chalmers-iGEM2018), a genome-scale metabolic model of an organism or community that the file does not name: 6 reactions.

1. HMR_3975, EC 3.6.1.1
   m02040c + m02759c => 2 m02751c

2. HMR_6916, EC 3.6.1.3, 3.6.1.5, 3.6.3.1, 3.6.3.10, 3.6.3.14, 3.6.3.9, 3.6.4.3, 3.6.4.4, 3.6.4.6, 3.6.4.12, 3.6.4.13
   m01285c + m02751c => m01371c + m02040c Closed in the default model.

3. HMR_6911, EC 1.5.5.1
   m01803c + m03103m <=> m01802c + m03102m

4. HMR_6918, EC 1.10.2.2
   2 m01824m + m03102m => 2 m01826m + 2 m02039c + m03103m

5. HMR_6914, EC 1.9.3.1
   4 m01826m + 4 m02039c + m02630c => 4 m01824m + 2 m02040c

6. HMR_6921, EC 1.6.5.3
   m02039c + m02553c + m03103m => m02552c + m03102m

Subsystem: Oxidative phosphorylation